Murein Biosynthesis in an organism or community that the file does not name
Subsystem of SRR9206259.asm1 (Gibbons-Lab/2021_microbiome_course_data), a genome-scale metabolic model of an organism or community that the file does not name. It holds 9 reactions and 5 genes.
The model file names no subsystems; reactions are grouped by the subsystem or pathway that their identifiers have in BiGG, VMH, KEGG or MetaCyc, so a group may be only a fragment of its pathway.

- H2O + Two linked disacharide pentapeptide and tetrapeptide murein units (uncrosslinked, middle of chain) -> D-Alanine + Two linked disacharide tetrapeptide murein units (uncrosslinked, middle of chain) in the periplasm. Murein D,D-carboxypeptidase (murein5p4p) (periplasm) (EC 3.4.16.4), no gene assigned.
- 2 Undecaprenyl-diphospho-N-acetylmuramoyl-(N-acetylglucosamine)-L-ala-D-glu-meso-2,6-diaminopimeloyl-D-ala-D-ala [cytosol] -> 2 H+ [cytosol] + Two linked disacharide pentapeptide murein units (uncrosslinked, middle of chain) [periplasm] + 2 Undecaprenyl diphosphate [cytosol]. Murein polymerizing transglycosylase, encoded by k141_0_182 or k141_41_22 or k141_64_414 or (k141_0_182 and k141_41_22) or (k141_0_182 and k141_64_414).
- Two linked disacharide pentapeptide murein units (uncrosslinked, middle of chain) -> D-Alanine + Two disacharide linked murein units, pentapeptide crosslinked tetrapeptide (A2pm->D-ala) (middle of chain) in the periplasm. Murein crosslinking transpeptidase 1A:(A2pm->D-ala) (periplasm), encoded by k141_0_183 or k141_40_133 or k141_64_414 or (k141_40_133 and k141_64_414).
- H2O + Two disacharide linked murein units, pentapeptide crosslinked tetrapeptide (A2pm->D-ala) (middle of chain) -> D-Alanyl-D-alanine + Two disacharide linked murein units, tripeptide crosslinked tetrapeptide (A2pm->D-ala) (middle of chain) in the periplasm. Murein L,D-carboxypeptidase (murein5px4p) (periplasm) (EC 3.4.17.13), no gene assigned.
- Two linked disacharide pentapeptide murein units (uncrosslinked, middle of chain) -> D-Alanyl-D-alanine + Two disacharide linked murein units, pentapeptide corsslinked tripeptide (A2pm->A2pm) (middle of chain) in the periplasm. Murein crosslinking transpeptidase 1B:(A2pm->A2pm) (periplasm), encoded by k141_0_183 or k141_40_133 or k141_64_414.
- H2O + Two disacharide linked murein units, pentapeptide corsslinked tripeptide (A2pm->A2pm) (middle of chain) -> D-Alanyl-D-alanine + Two disacharide linked murein units, tripeptide crosslinked tripeptide (A2pm->A2pm) (middle of chain) in the periplasm. Murein L,D-carboxypeptidase (murein5px3p) (periplasm) (EC 3.4.17.13), no gene assigned.
- Two linked disacharide pentapeptide murein units (uncrosslinked, middle of chain) [periplasm] + Undecaprenyl-diphospho-N-acetylmuramoyl-(N-acetylglucosamine)-L-ala-D-glu-meso-2,6-diaminopimeloyl-D-ala-D-ala [cytosol] -> H+ [cytosol] + Three linked disacharide pentapeptide murein units (uncrosslinked, middle of chain) [periplasm] + Undecaprenyl diphosphate [cytosol]. Murein polymerizing transglycosylase 2 (three linked units), encoded by k141_0_182 or k141_41_22 or k141_64_414 or (k141_0_182 and k141_41_22) or (k141_0_182 and k141_64_414).
- Three linked disacharide pentapeptide murein units (uncrosslinked, middle of chain) -> 2 D-Alanine + Three disacharide linked murein units (pentapeptide crosslinked tetrapeptide (A2pm->D-ala) tetrapeptide corsslinked tetrapeptide (A2pm->D-ala)) (middle of chain) in the periplasm. Murein crosslinking transpeptidase 1A:(A2pm->D-ala) (periplasm), encoded by k141_0_183 or k141_40_133 or k141_64_414 or (k141_40_133 and k141_64_414).
- H2O + Three disacharide linked murein units (pentapeptide crosslinked tetrapeptide (A2pm->D-ala) tetrapeptide corsslinked tetrapeptide (A2pm->D-ala)) (middle of chain) -> D-Alanine + Three disacharide linked murein units (tetrapeptide crosslinked tetrapeptide (A2pm->D-ala) & tetrapeptide corsslinked tetrapeptide (A2pm->D-ala)) (middle of chain) in the periplasm. Murein D,D-carboxypeptidase (murein5px4px4p) (periplasm) (EC 3.4.16.4), no gene assigned.